Glycerophospholipid metabolism in Bacillus cereus VDM034 (part 2 of 2)
Subsystem of AGORA2 Bacillus cereus VDM034, a genome-scale metabolic model of Bacillus cereus VDM034, version 2.01. It holds 202 reactions and 86 genes.

- 1-isotetradecanoyl-sn-glycerol 3-phosphate (12-methyl-tridecanoyl, iso-C14) + fa1coa,Iso-C14:0 CoA Isotetradecanoyl-CoA => Coenzyme A + proton + 1,2-diisotetradecanoyl-sn-glycerol 3-phosphate (12-methyl-tridecanoyl, iso-C14) in the cytosol. isotetradecanoyl-1-acylglycerol-3-phosphate O-acyltransferase (EC 2.3.1.51), encoded by WP_002189495.1 or WP_002191729.1 or IKO_RS08090 or IKO_RS26305. MetaNetX MNXR28673.
- CTP + proton + 1,2-diisotetradecanoyl-sn-glycerol 3-phosphate (12-methyl-tridecanoyl, iso-C14) => CDP-1,2-diisotetradecanoylglycerol (12-methyl-tridecanoyl, iso-C14) + Diphosphate in the cytosol. isotetradecanoyl-phosphatidate cytidylyltransferase (EC 2.7.7.41), encoded by WP_002088171.1 or IKO_RS15280. MetaNetX MNXR80503.
- CDP-1,2-diisotetradecanoylglycerol (12-methyl-tridecanoyl, iso-C14) + Glycerol 3-phosphate => CMP + proton + Phosphatidylglycerophosphate (12-methyltridecanoyl, iso-C14) in the cytosol. isotetradecanoyl-CDPdiacylglycerolsn-glycerol-3-phosphate 3-phosphatidyltransferase (EC 2.7.8.5), encoded by IKO_RS15085 or WP_002014596.1. MetaNetX MNXR28718.
- Water + Phosphatidylglycerophosphate (12-methyltridecanoyl, iso-C14) => Phosphatidylglycerol (12-methyltridecanoyl, iso-C14) + hydrogenphosphate in the cytosol. isotetradecanoyl-Phosphatidylglycerophosphate phosphohydrolase (EC 3.1.3.27), encoded by WP_002015902.1 or (IKO_RS08380 or IKO_RS19875 or IKO_RS03935). MetaNetX MNXR28724.
- CDP-1,2-diisotetradecanoylglycerol (12-methyl-tridecanoyl, iso-C14) + L-serine => CMP + proton + Phosphatidylserine (12-methyl-tridecanoyl, iso-C14) in the cytosol. isotetradecanoyl-CDPdiacylglycerol-serine O-phosphatidyltransferase (EC 2.7.8.8), encoded by WP_002011698.1 or IKO_RS09870 or IKO_RS04575 or WP_002085344.1. MetaNetX MNXR28685.
- proton + Phosphatidylserine (12-methyl-tridecanoyl, iso-C14) => Carbon dioxide + Phosphatidylethanolamine (12-methyl-tridecanoyl, iso-C14) in the cytosol. isotetradecanoyl-phosphatidylserine decarboxylase (EC 4.1.1.65), encoded by IKO_RS17895. MetaNetX MNXR28691.
- Glycerol 3-phosphate + proton + fa3coa,Iso-C15:0 CoA Isopentadecanoyl-CoA => 1-isopentadecanoyl-sn-glycerol 3-phosphate (13-methyl-tetradecanoyl, iso-C15) + Coenzyme A in the cytosol. isopentadecanoyl-glycerol-3-phosphate O-acyltransferase (EC 2.3.1.15), encoded by (WP_002014306.1 or WP_002085555.1) or (IKO_RS14205 and IKO_RS15435). MetaNetX MNXR28665.
- 1-isopentadecanoyl-sn-glycerol 3-phosphate (13-methyl-tetradecanoyl, iso-C15) + fa3coa,Iso-C15:0 CoA Isopentadecanoyl-CoA => Coenzyme A + proton + 1,2-diisopentadecanoyl-sn-glycerol 3-phosphate (13-methyl-tetradecanoyl, iso-C15) in the cytosol. isopentadecanoyl-1-acylglycerol-3-phosphate O-acyltransferase (EC 2.3.1.51), encoded by WP_002189495.1 or WP_002191729.1 or IKO_RS08090 or IKO_RS26305. MetaNetX MNXR28674.
- CTP + proton + 1,2-diisopentadecanoyl-sn-glycerol 3-phosphate (13-methyl-tetradecanoyl, iso-C15) => CDP-1,2-diisopentadecanoylglycerol (13-methyl-tetradecanoyl, iso-C15) + Diphosphate in the cytosol. isopentadecanoyl-phosphatidate cytidylyltransferase (EC 2.7.7.41), encoded by IKO_RS15280 or WP_002088171.1. MetaNetX MNXR80504.
- CDP-1,2-diisopentadecanoylglycerol (13-methyl-tetradecanoyl, iso-C15) + Glycerol 3-phosphate => CMP + proton + Phosphatidylglycerophosphate (13-methyltetradecanoyl, iso-C15) in the cytosol. isopentadecanoyl-CDPdiacylglycerolsn-glycerol-3-phosphate 3-phosphatidyltransferase (EC 2.7.8.5), encoded by IKO_RS15085 or WP_002014596.1. MetaNetX MNXR28719.
- Water + Phosphatidylglycerophosphate (13-methyltetradecanoyl, iso-C15) => Phosphatidylglycerol (13-methyltetradecanoyl, iso-C15) + hydrogenphosphate in the cytosol. isopentadecanoyl-Phosphatidylglycerophosphate phosphohydrolase (EC 3.1.3.27), encoded by WP_002015902.1 or (IKO_RS19875 or IKO_RS08380 or IKO_RS03935). MetaNetX MNXR28725.
- CDP-1,2-diisopentadecanoylglycerol (13-methyl-tetradecanoyl, iso-C15) + L-serine => CMP + proton + Phosphatidylserine (13-methyl-tetradecanoyl, iso-C15) in the cytosol. isopentadecanoyl-CDPdiacylglycerol-serine O-phosphatidyltransferase (EC 2.7.8.8), encoded by IKO_RS09870 or WP_002011698.1 or WP_002085344.1 or IKO_RS04575. MetaNetX MNXR28686.
- proton + Phosphatidylserine (13-methyl-tetradecanoyl, iso-C15) => Carbon dioxide + Phosphatidylethanolamine (13-methyl-tetradecanoyl, iso-C15) in the cytosol. isopentadecanoyl-phosphatidylserine decarboxylase (EC 4.1.1.65), encoded by IKO_RS17895. MetaNetX MNXR28692.
- Glycerol 3-phosphate + proton + fa6coa,Iso-C16:0 CoA Isohexadecanoyl-CoA => 1-isohexadecanoyl-sn-glycerol 3-phosphate (14-methyl-pentadecanoyl, iso-C16) + Coenzyme A in the cytosol. isohexadecanoyl-glycerol-3-phosphate O-acyltransferase (EC 2.3.1.15), encoded by (WP_002085555.1 or WP_002014306.1) or (IKO_RS14205 and IKO_RS15435). MetaNetX MNXR28667.
- 1-isohexadecanoyl-sn-glycerol 3-phosphate (14-methyl-pentadecanoyl, iso-C16) + fa6coa,Iso-C16:0 CoA Isohexadecanoyl-CoA => Coenzyme A + proton + 1,2-diisohexadecanoyl-sn-glycerol 3-phosphate (14-methyl-pentadecanoyl, iso-C16) in the cytosol. isohexadecanoyl-1-acylglycerol-3-phosphate O-acyltransferase (EC 2.3.1.51), encoded by IKO_RS08090 or IKO_RS26305 or WP_002191729.1 or WP_002189495.1. MetaNetX MNXR28676.
- CTP + proton + 1,2-diisohexadecanoyl-sn-glycerol 3-phosphate (14-methyl-pentadecanoyl, iso-C16) => CDP-1,2-diisohexadecanoylglycerol (14-methyl-pentadecanoyl, iso-C16) + Diphosphate in the cytosol. isohexadecanoyl-phosphatidate cytidylyltransferase (EC 2.7.7.41), encoded by IKO_RS15280 or WP_002088171.1. MetaNetX MNXR80506.
- CDP-1,2-diisohexadecanoylglycerol (14-methyl-pentadecanoyl, iso-C16) + Glycerol 3-phosphate => CMP + proton + Phosphatidylglycerophosphate (14-methylpentadecanoyl, iso-C16) in the cytosol. isohexadecanoyl-CDPdiacylglycerolsn-glycerol-3-phosphate 3-phosphatidyltransferase (EC 2.7.8.5), encoded by WP_002014596.1 or IKO_RS15085. MetaNetX MNXR28721.
- Water + Phosphatidylglycerophosphate (14-methylpentadecanoyl, iso-C16) => Phosphatidylglycerol (14-methylpentadecanoyl, iso-C16) + hydrogenphosphate in the cytosol. isohexadecanoyl-Phosphatidylglycerophosphate phosphohydrolase (EC 3.1.3.27), encoded by WP_002015902.1 or (IKO_RS19875 or IKO_RS08380 or IKO_RS03935). MetaNetX MNXR28727.
- CDP-1,2-diisohexadecanoylglycerol (14-methyl-pentadecanoyl, iso-C16) + L-serine => CMP + proton + Phosphatidylserine (14-methyl-pentadecanoyl, iso-C16) in the cytosol. isohexadecanoyl-CDPdiacylglycerol-serine O-phosphatidyltransferase (EC 2.7.8.8), encoded by WP_002011698.1 or IKO_RS09870 or IKO_RS04575 or WP_002085344.1. MetaNetX MNXR28688.
- proton + Phosphatidylserine (14-methyl-pentadecanoyl, iso-C16) => Carbon dioxide + Phosphatidylethanolamine (14-methyl-pentadecanoyl, iso-C16) in the cytosol. isohexadecanoyl-phosphatidylserine decarboxylase (EC 4.1.1.65), encoded by IKO_RS17895. MetaNetX MNXR28694.
- Glycerol 3-phosphate + fa11coa, Iso-C17:0 CoA Isoheptadecanoyl-CoA => 1-isoheptadecanoyl-sn-glycerol 3-phosphate (15-methyl-hexadecanoyl, iso-C17) + Coenzyme A in the cytosol. isoheptadecanoyl-glycerol-3-phosphate O-acyltransferase (EC 2.3.1.15), encoded by (WP_002085555.1 or WP_002014306.1) or (IKO_RS14205 and IKO_RS15435). MetaNetX MNXR28662.
- 1-isoheptadecanoyl-sn-glycerol 3-phosphate (15-methyl-hexadecanoyl, iso-C17) + fa11coa, Iso-C17:0 CoA Isoheptadecanoyl-CoA => Coenzyme A + 1,2-diisoheptadecanoyl-sn-glycerol 3-phosphate (15-methyl-hexadecanoyl, iso-C17) in the cytosol. isoheptadecanoyl-1-acylglycerol-3-phosphate O-acyltransferase (EC 2.3.1.51), encoded by IKO_RS08090 or IKO_RS26305 or WP_002189495.1 or WP_002191729.1. MetaNetX MNXR28672.
- CTP + proton + 1,2-diisoheptadecanoyl-sn-glycerol 3-phosphate (15-methyl-hexadecanoyl, iso-C17) => CDP-1,2-diisoheptadecanoylglycerol (15-methyl-hexadecanoyl, iso-C17) + Diphosphate in the cytosol. isoheptadecanoyl-phosphatidate cytidylyltransferase (EC 2.7.7.41), encoded by WP_002088171.1 or IKO_RS15280. MetaNetX MNXR80501.
- CDP-1,2-diisoheptadecanoylglycerol (15-methyl-hexadecanoyl, iso-C17) + Glycerol 3-phosphate => CMP + proton + Phosphatidylglycerophosphate (15-methyl-hexadecanoyl, iso-C17) in the cytosol. isoheptadecanoyl-CDPdiacylglycerolsn-glycerol-3-phosphate 3-phosphatidyltransferase (EC 2.7.8.5), encoded by IKO_RS15085 or WP_002014596.1. MetaNetX MNXR28716.
- Water + Phosphatidylglycerophosphate (15-methyl-hexadecanoyl, iso-C17) => Phosphatidylglycerol (15-methyl-hexadecanoyl, iso-C17) + hydrogenphosphate in the cytosol. isoheptadecanoyl-Phosphatidylglycerophosphate phosphohydrolase (EC 3.1.3.27), encoded by WP_002015902.1 or (IKO_RS03935 or IKO_RS08380 or IKO_RS19875). MetaNetX MNXR28722.
- CDP-1,2-diisoheptadecanoylglycerol (15-methyl-hexadecanoyl, iso-C17) + L-serine => CMP + proton + Phosphatidylserine (15-methyl-hexadecanoyl, iso-C17) in the cytosol. isoheptadecanoyl-CDPdiacylglycerol-serine O-phosphatidyltransferase (EC 2.7.8.8), encoded by IKO_RS04575 or WP_002085344.1 or IKO_RS09870 or WP_002011698.1. MetaNetX MNXR28683.
- proton + Phosphatidylserine (15-methyl-hexadecanoyl, iso-C17) => Carbon dioxide + Phosphatidylethanolamine (15-methyl-hexadecanoyl, iso-C17) in the cytosol. isoheptadecanoyl-phosphatidylserine decarboxylase (EC 4.1.1.65), encoded by IKO_RS17895. MetaNetX MNXR28689.
- Water + 1,2-diisoheptadecanoyl-sn-glycerol 3-phosphate (15-methyl-hexadecanoyl, iso-C17) => 1,2-Diisoheptadecanoyl-sn-glycerol + hydrogenphosphate in the cytosol. isoheptadecanoyl-phosphatidic acid phosphatase (EC 3.1.3.4), no gene assigned. MetaNetX MNXR28695.
- 1,2-Diisoheptadecanoyl-sn-glycerol + ATP => ADP + proton + 1,2-diisoheptadecanoyl-sn-glycerol 3-phosphate (15-methyl-hexadecanoyl, iso-C17) in the cytosol. isoheptadecanoyl-Diacylglycerol kinase (EC 2.7.1.107), encoded by IKO_RS17715 or WP_002010051.1 or WP_002190697.1 or WP_002186949.1. MetaNetX MNXR28710.
- CTP + Glycerol 3-phosphate + proton => CDPglycerol + Diphosphate in the cytosol. glycerol-3-phosphate cytidylyltransferase (EC 2.7.7.39), no gene assigned. MetaNetX MNXR99874.
- Glycerol 3-phosphate + Nicotinamide adenine dinucleotide <=> Dihydroxyacetone phosphate + proton + Nicotinamide adenine dinucleotide - reduced in the cytosol. Glycerol-3-Phosphate Dehydrogenase (NAD) (EC 1.1.1.94), encoded by IKO_RS05010 or IKO_RS05010. MetaNetX MNXR2438.
- Dihydroxyacetone phosphate + Water => glycerone + hydrogenphosphate in the cytosol. Alkaline Phosphatase (EC 3.1.3.1), encoded by WP_002190719.1 or WP_002029574.1 or WP_002191018.1 or IKO_RS12980 or WP_002190369.1 or WP_002190181.1 or WP_002010780.1 or WP_002143668.1 or IKO_RS17920. MetaNetX MNXR662.
- Acyl coenzyme A + Dihydroxyacetone phosphate <=> 1-acylglycerone 3-phosphate(2-) + Coenzyme A + proton in the cytosol. Acyl-CoA:glycerone-phosphate O-acyltransferase, encoded by IKO_RS22995 or WP_002191327.1.
- Glycerol 3-phosphate + Nicotinamide adenine dinucleotide phosphate => Dihydroxyacetone phosphate + proton + Nicotinamide adenine dinucleotide phosphate - reduced in the cytosol. glycerol-3-phosphate dehydrogenase (NADP) (EC 1.1.1.94), encoded by IKO_RS05010 or IKO_RS05010. Rhea 11099; KEGG R00844; MetaNetX MNXR99877.
- Glycerol 3-phosphate + Ubiquinone-8 => Dihydroxyacetone phosphate + Ubiquinol-8 in the cytosol. glycerol-3-phosphate dehydrogenase (ubiquinone-8) (EC 1.1.99.5), encoded by WP_002011813.1 or WP_002188618.1. MetaNetX MNXR69074.
- Glycerol 3-phosphate + Menaquinone 8 => Dihydroxyacetone phosphate + Menaquinol 8 in the cytosol. glycerol-3-phosphate dehydrogenase (menaquinone-8) (EC 1.1.99.5), encoded by IKO_RS02620. MetaNetX MNXR26706.
- 2-Demethylmenaquinone 8 + Glycerol 3-phosphate => 2-Demethylmenaquinol 8 + Dihydroxyacetone phosphate in the cytosol. glycerol-3-phosphate dehydrogenase (demethylmenaquinone-8) (EC 1.1.99.5), encoded by IKO_RS02620. MetaNetX MNXR69075.
- Flavin adenine dinucleotide oxidized + Glycerol 3-phosphate => Dihydroxyacetone phosphate + Flavin adenine dinucleotide reduced in the cytosol. glycerol 3 phosphate dehydrogenase FAD irreversible, encoded by IKO_RS02620 or (WP_002011813.1 or WP_002188618.1).
- CDP-1,2-ditetradecanoylglycerol + L-serine => CMP + proton + phosphatidylserine (ditetradecanoyl, n-C14:0) in the cytosol. Phosphatidylserine syntase (n-C14:0) (EC 2.7.8.8), encoded by IKO_RS04575 or WP_002085344.1 or WP_002011698.1 or IKO_RS09870. MetaNetX MNXR69813.
- proton + phosphatidylserine (ditetradecanoyl, n-C14:0) => Carbon dioxide + phosphatidylethanolamine (ditetradecanoyl, n-C14:0) in the cytosol. Phosphatidylserine decarboxylase (n-C14:0) (EC 4.1.1.65), encoded by IKO_RS17895. MetaNetX MNXR69802.
- 1,2-Dianteisopentadecanoyl-sn-glycerol + UDPglucose <=> proton + Monoglucosyl-1,2 dianteisopentadecanoylglycerol + UDP in the cytosol. anteisopentadecanoyl-UDP-glucosyltransferase (monoglucosyl), encoded by IKO_RS27540. MetaNetX MNXR80532.
- Monoglucosyl-1,2 dianteisopentadecanoylglycerol + UDPglucose <=> Diglucosyl-1,2 dianteisopentadecanoylglycerol + proton + UDP in the cytosol. anteisopentadecanoyl-UDP-glucosyltransferase (diglucosyl), encoded by IKO_RS27540. MetaNetX MNXR80523.
- Acetyl-CoA + Water + 2,3,4,5-Tetrahydrodipicolinate <=> N Acetyl L 2 amino 6 oxopimelate + Coenzyme A in the cytosol. apolipoprotein N acyl transferase (EC 2.3.1.-), encoded by 1053248.3.3355.peg. MetaNetX MNXR7835.
- ATP + Coenzyme A + Pimelate => AMP + Pimeloyl-CoA + Diphosphate in the cytosol. 6-carboxyhexanoate-CoA ligase (EC 6.2.1.14), no gene assigned. MetaNetX MNXR1141.
- CTP + D-Fructose 6-phosphate <=> CDP + D-Fructose 1,6-bisphosphate + proton in the cytosol. CTP:D-fructose-6-phosphate 1-phosphotransferase, encoded by WP_002170085.1 or IKO_RS23525 or IKO_RS23530.
- D-Galactosyldiacylglycerol + 2 Water <=> Galactosylglycerol + 2 R total + 2 proton in the cytosol. 1,2-Diacyl-3-beta-D-galactosyl-sn-glycerol acylhydrolase, encoded by IKO_RS10340.
- 1,2-Diacyl-sn-glycerol (didodecanoyl, n-C12:0) + ATP => ADP + proton + 1,2-didodecanoyl-sn-glycerol 3-phosphate in the cytosol. diacylglycerol kinase (n-C12:0) (EC 2.7.1.107), encoded by WP_002010051.1 or IKO_RS17715 or WP_002190697.1 or WP_002186949.1. MetaNetX MNXR94179.
- 1,2-Diacyl-sn-glycerol (ditetradecanoyl, n-C14:0) + ATP => ADP + proton + 1,2-ditetradecanoyl-sn-glycerol 3-phosphate in the cytosol. diacylglycerol kinase (n-C14:0) (EC 2.7.1.107), encoded by IKO_RS17715 or WP_002010051.1 or WP_002186949.1 or WP_002190697.1. MetaNetX MNXR94180.
- 1,2-Diacyl-sn-glycerol (ditetradec-7-enoyl, n-C14:1) + ATP => ADP + proton + 1,2-ditetradec-7-enoyl-sn-glycerol 3-phosphate in the cytosol. diacylglycerol kinase (n-C14:1) (EC 2.7.1.107), encoded by WP_002186949.1 or WP_002190697.1 or IKO_RS17715 or WP_002010051.1. MetaNetX MNXR94181.
- 1,2-Diacyl-sn-glycerol (dihexadecanoyl, n-C16:0) + ATP => ADP + proton + 1,2-dihexadecanoyl-sn-glycerol 3-phosphate in the cytosol. diacylglycerol kinase (n-C16:0) (EC 2.7.1.107), encoded by WP_002186949.1 or WP_002190697.1 or WP_002010051.1 or IKO_RS17715. MetaNetX MNXR82117.
- 1,2-Diacyl-sn-glycerol (dihexadec-9-enoyl, n-C16:1) + ATP => ADP + proton + 1,2-dihexadec-9-enoyl-sn-glycerol 3-phosphate in the cytosol. diacylglycerol kinase (n-C16:1) (EC 2.7.1.107), encoded by IKO_RS17715 or WP_002010051.1 or WP_002186949.1 or WP_002190697.1. MetaNetX MNXR94182.
- 1,2-Diacyl-sn-glycerol (dioctadec-11-enoyl, n-C18:1) + ATP => ADP + proton + 1,2-dioctadec-11-enoyl-sn-glycerol 3-phosphate in the cytosol. diacylglycerol kinase (n-C18:1) (EC 2.7.1.107), encoded by WP_002190697.1 or WP_002186949.1 or IKO_RS17715 or WP_002010051.1. MetaNetX MNXR94184.
- (2-Aminoethyl)phosphonate + CTP + proton => CMP-2-aminoethylphosphonate + Diphosphate in the cytosol. Ethanolamine-Phosphate Cytidylyltransferase (EC 2.7.7.14), encoded by IKO_RS17865.
- sn-Glycero-3-phosphocholine + Water => Choline + Glycerol 3-phosphate + proton in the cytosol. Glycerophosphodiester Phosphodiesterase (Glycerophosphocholine) (EC 3.1.4.2, 3.1.4.46), encoded by (WP_002188257.1 or IKO_RS22840 or WP_002189752.1 or IKO_RS00480 or IKO_RS17065) or IKO_RS10075. Rhea 16064; KEGG R01030; MetaNetX MNXR100410.
- Choline + Nicotinamide adenine dinucleotide phosphate <=> betaine aldehyde + proton + Nicotinamide adenine dinucleotide phosphate - reduced in the cytosol. Choline dehydrogenase (NADP), encoded by WP_002188593.1 or IKO_RS27920 or WP_002190294.1 or IKO_RS10145 or WP_002189761.1 or IKO_RS08195 or WP_002189475.1 or WP_002190398.1 or IKO_RS18035.
- cholesterol + Phosphatidylcholine => lysophosphatidylcholine + cholesterol ester in the cytosol. Phosphatidylcholine:Sterol O-Acyltransferase (EC 2.3.1.43), encoded by WP_002190597.1 or IKO_RS16780. Rhea 21207; KEGG R02114.
- 2-Acyl-Sn-Glycero-3-Phosphocholine <=> lysophosphatidylcholine in the cytosol. Lysolecithin 2,3-acylmutase, encoded by WP_002091472.1 or IKO_RS26115.
- 1-(1-Alkenyl)-Sn-Glycero-3-Phosphoethanolamine + Water => 1-(1-Alkenyl)-Sn-Glycerol + O-phosphonatoethanaminium(1-) + proton in the cytosol. Lysoplasmalogen Ethanolamine Phosphohydrolase (EC 3.1.4.38), encoded by WP_002188321.1. Rhea 36202; KEGG R07380.
- CTP + O-phosphonatoethanaminium(1-) + proton => CDP-ethanolamine(1-) + Diphosphate in the cytosol. Phosphoethanolamine Cytidyltransferase (EC 2.7.7.14), encoded by IKO_RS17865. Rhea 24595; KEGG R02038; MetaNetX MNXR102498.
- 1-alkyl 2-acylglycerol + CDP-ethanolamine(1-) + proton => 1-alkyl 2-acylglycerol 3-phosphoethanolamine + CMP + Water in the cytosol. Alkyl Acylglycerol Phosphoethanolamine Transferase, encoded by IKO_RS15745 or WP_002014738.1.
- 1,2-Dianteisopentadecanoyl-sn-glycerol + ATP => ADP + proton + 1,2-dianteisopentadecanoyl-sn-glycerol 3-phosphate (12-methyl-tetradecanoyl, anteiso-C15) in the cytosol. anteisopentadecanoyl-Diacylglycerol kinase (EC 2.7.1.107), encoded by IKO_RS17715 or WP_002010051.1 or WP_002190697.1 or WP_002186949.1. MetaNetX MNXR28714.
- 1,2-Diisohexadecanoyl-sn-glycerol + ATP => ADP + proton + 1,2-diisohexadecanoyl-sn-glycerol 3-phosphate (14-methyl-pentadecanoyl, iso-C16) in the cytosol. isohexadecanoyl-Diacylglycerol kinase (EC 2.7.1.107), encoded by IKO_RS17715 or WP_002010051.1 or WP_002186949.1 or WP_002190697.1. MetaNetX MNXR28715.
- 1,2-Diisopentadecanoyl-sn-glycerol + ATP => ADP + proton + 1,2-diisopentadecanoyl-sn-glycerol 3-phosphate (13-methyl-tetradecanoyl, iso-C15) in the cytosol. isopentadecanoyl-Diacylglycerol kinase (EC 2.7.1.107), encoded by WP_002186949.1 or WP_002190697.1 or IKO_RS17715 or WP_002010051.1. MetaNetX MNXR28713.
- 1,2-Diisotetradecanoyl-sn-glycerol + ATP => ADP + proton + 1,2-diisotetradecanoyl-sn-glycerol 3-phosphate (12-methyl-tridecanoyl, iso-C14) in the cytosol. isotetradecanoyl-Diacylglycerol kinase (EC 2.7.1.107), encoded by WP_002186949.1 or WP_002190697.1 or IKO_RS17715 or WP_002010051.1. MetaNetX MNXR28712.
- 1-Acyl-sn-glycero-3-phosphoethanolamine (n-C12:0) + Water => laurate + sn-Glycero-3-phosphoethanolamine + proton in the cytosol. Lysophospholipase L1 (2-acylglycerophosphoethanolamine, n-C12:0) (EC 3.1.1.5), encoded by IKO_RS06270 or IKO_RS19865. MetaNetX MNXR94194.
- sn-Glycero-3-phosphoethanolamine + Water => Ethanolamine + Glycerol 3-phosphate + proton in the cytosol. Glycerophosphodiester phosphodiesterase (Glycerophosphoethanolamine) (EC 3.1.4.46), encoded by (WP_002189752.1 or IKO_RS22840 or WP_002188257.1 or IKO_RS00480 or IKO_RS17065) or IKO_RS10075. MetaNetX MNXR2803.
- 1-Acyl-sn-glycero-3-phosphoethanolamine (n-C14:0) + Water => sn-Glycero-3-phosphoethanolamine + proton + tetradecanoate (n-C14:0) in the cytosol. Lysophospholipase L1 (2-acylglycerophosphoethanolamine, n-C14:0) (EC 3.1.1.5), encoded by IKO_RS06270 or IKO_RS19865. MetaNetX MNXR3277.
- 1-Acyl-sn-glycero-3-phosphoethanolamine (n-C14:1) + Water => sn-Glycero-3-phosphoethanolamine + proton + tetradecenoate (n-C14:1) in the cytosol. Lysophospholipase L1 (2-acylglycerophosphoethanolamine, n-C14:1) (EC 3.1.1.5), encoded by IKO_RS06270 or IKO_RS19865. MetaNetX MNXR94195.
- 1-Acyl-sn-glycero-3-phosphoethanolamine (n-C16:0) + Water => sn-Glycero-3-phosphoethanolamine + proton + Hexadecanoate (n-C16:0) in the cytosol. Lysophospholipase L1 (2-acylglycerophosphoethanolamine, n-C16:0) (EC 3.1.1.5), encoded by IKO_RS19865 or IKO_RS06270. MetaNetX MNXR3279.
- 1-Acyl-sn-glycero-3-phosphoethanolamine (n-C16:1) + Water => sn-Glycero-3-phosphoethanolamine + proton + Hexadecenoate (n-C16:1) in the cytosol. Lysophospholipase L1 (2-acylglycerophosphoethanolamine, n-C16:1) (EC 3.1.1.5), encoded by IKO_RS06270 or IKO_RS19865. MetaNetX MNXR94196.
- 1-Acyl-sn-glycero-3-phosphoethanolamine (n-C18:0) + Water => sn-Glycero-3-phosphoethanolamine + proton + octadecanoate (n-C18:0) in the cytosol. Lysophospholipase L1 (2-acylglycerophosphoethanolamine, n-C18:0) (EC 3.1.1.5), encoded by IKO_RS06270 or IKO_RS19865. MetaNetX MNXR80382.
- 1-Acyl-sn-glycero-3-phosphoethanolamine (n-C18:1) + Water => sn-Glycero-3-phosphoethanolamine + proton + octadecenoate (n-C18:1) in the cytosol. Lysophospholipase L1 (2-acylglycerophosphoethanolamine, n-C18:1) (EC 3.1.1.5), encoded by IKO_RS06270 or IKO_RS19865. MetaNetX MNXR80383.
- 1-Acyl-sn-glycero-3-phosphoglycerol (n-C12:0) + Water => laurate + Glycerophosphoglycerol + proton in the cytosol. Lysophospholipase L1 (2-acylglycerophosphoglycerol, n-C12:0) (EC 3.1.1.5), encoded by IKO_RS06270 or IKO_RS19865. MetaNetX MNXR94197.
- Glycerophosphoglycerol + Water => Glycerol 3-phosphate + Glycerol + proton in the cytosol. Glycerophosphodiester phosphodiesterase (Glycerophosphoglycerol) (EC 3.1.4.46), encoded by (WP_002188257.1 or IKO_RS22840 or WP_002189752.1 or IKO_RS17065 or IKO_RS00480) or IKO_RS10075. MetaNetX MNXR69183.
- 1-Acyl-sn-glycero-3-phosphoglycerol (n-C14:0) + Water => Glycerophosphoglycerol + proton + tetradecanoate (n-C14:0) in the cytosol. Lysophospholipase L1 (2-acylglycerophosphoglycerol, n-C14:0) (EC 3.1.1.5), encoded by IKO_RS19865 or IKO_RS06270. MetaNetX MNXR94198.
- 1-Acyl-sn-glycero-3-phosphoglycerol (n-C14:1) + Water => Glycerophosphoglycerol + proton + tetradecenoate (n-C14:1) in the cytosol. Lysophospholipase L1 (2-acylglycerophosphoglycerol, n-C14:1) (EC 3.1.1.5), encoded by IKO_RS06270 or IKO_RS19865. MetaNetX MNXR94199.
- 1-Acyl-sn-glycero-3-phosphoglycerol (n-C16:0) + Water => Glycerophosphoglycerol + proton + Hexadecanoate (n-C16:0) in the cytosol. Lysophospholipase L1 (2-acylglycerophosphoglycerol, n-C16:0) (EC 3.1.1.5), encoded by IKO_RS19865 or IKO_RS06270. MetaNetX MNXR94200.
- 1-Acyl-sn-glycero-3-phosphoglycerol (n-C16:1) + Water => Glycerophosphoglycerol + proton + Hexadecenoate (n-C16:1) in the cytosol. Lysophospholipase L1 (2-acylglycerophosphoglycerol, n-C16:1) (EC 3.1.1.5), encoded by IKO_RS06270 or IKO_RS19865. MetaNetX MNXR94201.
- 1-Acyl-sn-glycero-3-phosphoglycerol (n-C18:0) + Water => Glycerophosphoglycerol + proton + octadecanoate (n-C18:0) in the cytosol. Lysophospholipase L1 (2-acylglycerophosphoglycerol, n-C18:0) (EC 3.1.1.5), encoded by IKO_RS19865 or IKO_RS06270. MetaNetX MNXR94202.
- 1-Acyl-sn-glycero-3-phosphoglycerol (n-C18:1) + Water => Glycerophosphoglycerol + proton + octadecenoate (n-C18:1) in the cytosol. Lysophospholipase L1 (2-acylglycerophosphoglycerol, n-C18:1) (EC 3.1.1.5), encoded by IKO_RS19865 or IKO_RS06270. MetaNetX MNXR69346.
- 2-dodecanoyl-sn-glycerol 3-phosphate + Water => laurate + Glycerol 3-phosphate + 2 proton in the cytosol. Lysophospholipase L2 (2-acylglycerophosphotidate, n-C12:0) (EC 3.1.1.5), encoded by IKO_RS19865 or IKO_RS06270. MetaNetX MNXR69347.
- 2-tetradecanoyl-sn-glycerol 3-phosphate + Water => Glycerol 3-phosphate + 2 proton + tetradecanoate (n-C14:0) in the cytosol. Lysophospholipase L2 (2-acylglycerophosphotidate, n-C14:0) (EC 3.1.1.5), encoded by IKO_RS19865 or IKO_RS06270. MetaNetX MNXR69348.
- 2-tetradec-7-enoyl-sn-glycerol 3-phosphate + Water => Glycerol 3-phosphate + 2 proton + tetradecenoate (n-C14:1) in the cytosol. Lysophospholipase L2 (2-acylglycerophosphotidate, n-C14:1) (EC 3.1.1.5), encoded by IKO_RS06270 or IKO_RS19865. MetaNetX MNXR69349.
- 2-hexadecanoyl-sn-glycerol 3-phosphate + Water => Glycerol 3-phosphate + 2 proton + Hexadecanoate (n-C16:0) in the cytosol. Lysophospholipase L2 (2-acylglycerophosphotidate, n-C16:0) (EC 3.1.1.5), encoded by IKO_RS06270 or IKO_RS19865. MetaNetX MNXR83224.
- 2-hexadec-9-enoyl-sn-glycerol 3-phosphate + Water => Glycerol 3-phosphate + 2 proton + Hexadecenoate (n-C16:1) in the cytosol. Lysophospholipase L2 (2-acylglycerophosphotidate, n-C16:1) (EC 3.1.1.5), encoded by IKO_RS19865 or IKO_RS06270. MetaNetX MNXR80385.
- 2-octadecanoyl-sn-glycerol 3-phosphate + Water => Glycerol 3-phosphate + 2 proton + octadecanoate (n-C18:0) in the cytosol. Lysophospholipase L2 (2-acylglycerophosphotidate, n-C18:0) (EC 3.1.1.5), encoded by IKO_RS06270 or IKO_RS19865. MetaNetX MNXR83225.
- 2-octadec-11-enoyl-sn-glycerol 3-phosphate + Water => Glycerol 3-phosphate + 2 proton + octadecenoate (n-C18:1) in the cytosol. Lysophospholipase L2 (2-acylglycerophosphotidate, n-C18:1) (EC 3.1.1.5), encoded by IKO_RS19865 or IKO_RS06270. MetaNetX MNXR69352.
- 2-Acyl-sn-glycero-3-phosphoethanolamine (n-C12:0) + Water => laurate + sn-Glycero-3-phosphoethanolamine + proton in the cytosol. Lysophospholipase L2 (2-acylglycerophosphoethanolamine, n-C12:0) (EC 3.1.1.5), encoded by IKO_RS19865 or IKO_RS06270. MetaNetX MNXR94217.
- 2-Acyl-sn-glycero-3-phosphoethanolamine (n-C14:0) + Water => sn-Glycero-3-phosphoethanolamine + proton + tetradecanoate (n-C14:0) in the cytosol. Lysophospholipase L2 (2-acylglycerophosphoethanolamine, n-C14:0) (EC 3.1.1.5), encoded by IKO_RS06270 or IKO_RS19865. MetaNetX MNXR3312.
- 2-Acyl-sn-glycero-3-phosphoethanolamine (n-C14:1) + Water => sn-Glycero-3-phosphoethanolamine + proton + tetradecenoate (n-C14:1) in the cytosol. Lysophospholipase L2 (2-acylglycerophosphoethanolamine, n-C14:1) (EC 3.1.1.5), encoded by IKO_RS19865 or IKO_RS06270. MetaNetX MNXR94218.
- 2-Acyl-sn-glycero-3-phosphoethanolamine (n-C16:0) + Water => sn-Glycero-3-phosphoethanolamine + proton + Hexadecanoate (n-C16:0) in the cytosol. Lysophospholipase L2 (2-acylglycerophosphoethanolamine, n-C16:0) (EC 3.1.1.5), encoded by IKO_RS19865 or IKO_RS06270. MetaNetX MNXR69370.
- 2-Acyl-sn-glycero-3-phosphoethanolamine (n-C16:1) + Water => sn-Glycero-3-phosphoethanolamine + proton + Hexadecenoate (n-C16:1) in the cytosol. Lysophospholipase L2 (2-acylglycerophosphoethanolamine, n-C16:1) (EC 3.1.1.5), encoded by IKO_RS06270 or IKO_RS19865. MetaNetX MNXR94219.
- 2-Acyl-sn-glycero-3-phosphoethanolamine (n-C18:0) + Water => sn-Glycero-3-phosphoethanolamine + proton + octadecanoate (n-C18:0) in the cytosol. Lysophospholipase L2 (2-acylglycerophosphoethanolamine, n-C18:0) (EC 3.1.1.5), encoded by IKO_RS19865 or IKO_RS06270. MetaNetX MNXR69371.
- 2-Acyl-sn-glycero-3-phosphoethanolamine (n-C18:1) + Water => sn-Glycero-3-phosphoethanolamine + proton + octadecenoate (n-C18:1) in the cytosol. Lysophospholipase L2 (2-acylglycerophosphoethanolamine, n-C18:1) (EC 3.1.1.5), encoded by IKO_RS06270 or IKO_RS19865. MetaNetX MNXR94220.
- 2-Acyl-sn-glycero-3-phosphoglycerol (n-C12:0) + Water => laurate + Glycerophosphoglycerol + proton in the cytosol. Lysophospholipase L2 (2-acylglycerophosphoglycerol, n-C12:0) (EC 3.1.1.5), encoded by IKO_RS06270 or IKO_RS19865. MetaNetX MNXR94221.
- 2-Acyl-sn-glycero-3-phosphoglycerol (n-C14:0) + Water => Glycerophosphoglycerol + proton + tetradecanoate (n-C14:0) in the cytosol. Lysophospholipase L2 (2-acylglycerophosphoglycerol, n-C14:0) (EC 3.1.1.5), encoded by IKO_RS06270 or IKO_RS19865. MetaNetX MNXR94222.
- 2-Acyl-sn-glycero-3-phosphoglycerol (n-C14:1) + Water => Glycerophosphoglycerol + proton + tetradecenoate (n-C14:1) in the cytosol. Lysophospholipase L2 (2-acylglycerophosphoglycerol, n-C14:1) (EC 3.1.1.5), encoded by IKO_RS19865 or IKO_RS06270. MetaNetX MNXR94223.
- 2-Acyl-sn-glycero-3-phosphoglycerol (n-C16:0) + Water => Glycerophosphoglycerol + proton + Hexadecanoate (n-C16:0) in the cytosol. Lysophospholipase L2 (2-acylglycerophosphoglycerol, n-C16:0) (EC 3.1.1.5), encoded by IKO_RS06270 or IKO_RS19865. MetaNetX MNXR94224.
- 2-Acyl-sn-glycero-3-phosphoglycerol (n-C16:1) + Water => Glycerophosphoglycerol + proton + Hexadecenoate (n-C16:1) in the cytosol. Lysophospholipase L2 (2-acylglycerophosphoglycerol, n-C16:1) (EC 3.1.1.5), encoded by IKO_RS19865 or IKO_RS06270. MetaNetX MNXR94225.
- 2-Acyl-sn-glycero-3-phosphoglycerol (n-C18:0) + Water => Glycerophosphoglycerol + proton + octadecanoate (n-C18:0) in the cytosol. Lysophospholipase L2 (2-acylglycerophosphoglycerol, n-C18:0) (EC 3.1.1.5), encoded by IKO_RS19865 or IKO_RS06270. MetaNetX MNXR94226.
- 2-Acyl-sn-glycero-3-phosphoglycerol (n-C18:1) + Water => Glycerophosphoglycerol + proton + octadecenoate (n-C18:1) in the cytosol. Lysophospholipase L2 (2-acylglycerophosphoglycerol, n-C18:1) (EC 3.1.1.5), encoded by IKO_RS06270 or IKO_RS19865. MetaNetX MNXR94227.
- N-methylethanolaminium phosphate(1-) + CTP + proton <=> CDP-N-methylethanolamine + Diphosphate in the cytosol. CTP:N-methylethanolamine-phosphate cytidylyltransferase, encoded by IKO_RS25710 or WP_002009811.1.